Pantothenate and CoA biosynthesis in Prochlorococcus marinus subsp. pastoris (strain CCMP1986 / MED4)
Subsystem of Path2Models BMID000000141207, a genome-scale metabolic model of Prochlorococcus marinus subsp. pastoris (strain CCMP1986 / MED4). It holds 16 reactions and 11 genes.
The model assigns no subsystems; reactions are grouped by the KEGG pathway of their KEGG reaction, so a group may be only a fragment of its pathway. Arrows are two-way because the pipeline did not curate directions.

- H(+) + 2 pyruvate <=> CO(2) + 2-acetyllactate in the intracellular. pyruvate:pyruvate acetaldehydetransferase (decarboxylating) (EC 2.2.1.6, 4.1.3.18), encoded by PMM0526 or PMM1154.
- H(+) + 2-acetyllactate + NADPH <=> NADP(+) + 2,3-dihydroxy-3-methylbutanoate in the intracellular. 2,3-Dihydroxy-3-methylbutanoate:NADP+ oxidoreductase (isomerizing) (EC 1.1.1.86), encoded by PMM1315.
- 2,3-dihydroxy-3-methylbutanoate <=> H2O + 3-methyl-2-oxobutanoate in the intracellular. 2,3-Dihydroxy-3-methylbutanoate hydro-lyase (EC 4.2.1.9), encoded by PMM0774.
- 3-methyl-2-oxobutanoate + L-glutamate <=> L-valine zwitterion + 2-oxoglutarate in the intracellular. L-Valine:2-oxoglutarate aminotransferase (EC 2.6.1.42, 2.6.1.6), encoded by PMM0878.
- (6R)-5,10-methylenetetrahydrofolate + H2O + 3-methyl-2-oxobutanoate <=> (6S)-5,6,7,8-tetrahydrofolate + 2-dehydropantoate in the intracellular. 5,10-Methylenetetrahydrofolate:3-methyl-2-oxobutanoate hydroxymethyltransferase (EC 2.1.2.11), encoded by PMM1310.
- H(+) + N-[(R)-4-phosphonatopantothenoyl]-L-cysteinate <=> CO(2) + D-pantetheine 4'-phosphate in the intracellular. N-[(R)-4'-Phosphopantothenoyl]-L-cysteine carboxy-lyase (EC 4.1.1.36), encoded by PMM0229.
- H(+) + D-pantetheine 4'-phosphate + ADP <=> pantetheine + ATP in the intracellular. ATP:pantothenate 4'-phosphotransferase (EC 2.7.1.33, 2.7.1.34), encoded by PMM0080.
- H(+) + ATP + D-pantetheine 4'-phosphate <=> diphosphate(3-) + 3'-dephospho-CoA(2-) in the intracellular. ATP:pantetheine-4'-phosphate adenylyltransferase (EC 2.7.7.3), encoded by PMM0884.
- H(+) + CoA + ADP <=> ATP + 3'-dephospho-CoA(2-) in the intracellular. ATP:dephospho-CoA 3'-phosphotransferase (EC 2.7.1.24), encoded by PMM0049.
- H2O + 3'-dephospho-CoA(2-) <=> 2 H(+) + AMP + D-pantetheine 4'-phosphate in the intracellular. Dephospho-CoA nucleotidohydrolase (EC 3.6.1.9), encoded by PMM0884.
- H(+) + diphosphate(3-) + AMP + (R)-pantothenate <=> beta-alanine zwitterion + ATP + (R)-pantoate in the intracellular. (R)-Pantoate:beta-alanine ligase (AMP-forming) (EC 6.3.2.1), encoded by PMM1590.
- H2O + (R)-pantothenate <=> beta-alanine zwitterion + (R)-pantoate in the intracellular. Pantothenate amidohydrolase (EC 3.5.1.22), encoded by PMM1590.
- H(+) + diphosphate(3-) + AMP + N-[(R)-4-phosphonatopantothenoyl]-L-cysteinate <=> ATP + (R)-4'-phosphopantothenate + L-cysteine zwitterion in the intracellular. (R)-4'-Phosphopantothenate:L-cysteine ligase (EC 6.3.2.5), encoded by PMM0229.
- (R)-4'-phosphopantothenate + L-cysteine zwitterion + CTP(3-) <=> H(+) + diphosphate(3-) + CMP + N-[(R)-4-phosphonatopantothenoyl]-L-cysteinate in the intracellular. (R)-4'-Phosphopantothenate:L-cysteine ligase (EC 6.3.2.5), encoded by PMM0229.
- H(+) + N-[(R)-4-phosphonatopantothenoyl]-L-cysteinate + ADP <=> ATP + N-[(R)-pantothenoyl]-L-cysteinate in the intracellular. ATP:pantothenate 4'-phosphotransferase (EC 2.7.1.33), encoded by PMM0080.
- H(+) + (R)-4'-phosphopantothenate + ADP <=> ATP + (R)-pantothenate in the intracellular. ATP:pantothenate 4'-phosphotransferase (EC 2.7.1.33), encoded by PMM0080.

Genes: PMM0878, PMM0774, PMM0526, PMM1154, PMM1590, PMM0049, PMM0080, PMM0229, PMM1310, PMM1315, PMM0884